folate transformations II in an organism or community that the file does not name
Subsystem of L_lactis_NZ9000 (DriesClose/Validation-PaRMMoSaHN), a genome-scale metabolic model of an organism or community that the file does not name. It holds 16 reactions and 6 genes.

reaction | equation | compartment | EC | gene rule | PMID
5-Methyltetrahydrofolate:L-homocysteine S-methyltransferase | Homocysteine + 5-Methyltetrahydrofolate => L-Methionine + Tetrahydrofolate | cytosol | 2.1.1.13 | - | -
5,6,7,8-Tetrahydrofolate:NAD+ oxidoreductase | NAD + Tetrahydrofolate <=> H+ + NADH + Dihydrofolate | cytosol | 1.5.1.3, 1.5.1.4 | KDHFCO_07035 | -
5,6,7,8-Tetrahydrofolate:NADP+ oxidoreductase | NADP + Tetrahydrofolate <=> H+ + NADPH + Dihydrofolate | cytosol | 1.5.1.3, 1.5.1.4 | KDHFCO_07035 | -
Dihydrofolate:NAD+ oxidoreductase | NAD + Dihydrofolate <=> H+ + NADH + Folate | cytosol | 1.5.1.3, 1.5.1.4 | KDHFCO_07035 | -
Dihydrofolate:NADP+ oxidoreductase | H+ + NADPH + Folate => NADP + Dihydrofolate | cytosol | 1.5.1.3, 1.5.1.4 | KDHFCO_07035 | -
5,6,7,8-tetrahydrofolate:NADP+ oxidoreductase | 2 H+ + 2 NADPH + Folate => 2 NADP + Tetrahydrofolate | cytosol | 1.5.1.3, 1.5.1.4 | KDHFCO_07035 | -
Formate:tetrahydrofolate ligase (ADP-forming) | ATP + Formate + Tetrahydrofolate => Phosphate + ADP + 10-Formyltetrahydrofolate | cytosol | 6.3.4.3 | KDHFCO_08270 | -
5,10-Methenyltetrahydrofolate 5-hydrolase(decyclizing) | H2O + 5-10-Methenyltetrahydrofolate <=> H+ + 10-Formyltetrahydrofolate | cytosol | 3.5.4.9 | KDHFCO_08795 | -
5,10-Methylenetetrahydrofolate:glycine hydroxymethyltransferase | H2O + Glycine + 5-10-Methylenetetrahydrofolate <=> L-Serine + Tetrahydrofolate | cytosol | 2.1.2.1 | KDHFCO_02995 | -
5,10-methylenetetrahydromethanopterin:glycine hydroxymethyltransferase | L-Serine + H4MPT => H2O + Glycine + 5,10-Methylenetetrahydromethanopterin | cytosol | 2.1.2.1 | KDHFCO_02995 | - Closed in the default model.
TMDSf | 5-10-Methylenetetrahydrofolate + dUMP + FMNH2 <=> H+ + FMN + Tetrahydrofolate + dTMP | cytosol | 2.1.1.45 | KDHFCO_05035 | -
5,6,7,8-Tetrahydrofolate:NAD+ oxidoreductase | 2 H+ + 2 NADH + Folate => 2 NAD + Tetrahydrofolate | cytosol | 1.5.1.3, 1.5.1.4 | KDHFCO_07035 | -
5,10-methylenetetrahydrofolate:NADP+ oxidoreductase | NADP + 5-10-Methylenetetrahydrofolate <=> NADPH + 5-10-Methenyltetrahydrofolate | cytosol | 1.5.1.5 | KDHFCO_08795 | -
5,10-Methylenetetrahydrofolate:dUMP C-methyltransferase | 5-10-Methylenetetrahydrofolate + dUMP => Dihydrofolate + dTMP | cytosol | 2.1.1.45 | KDHFCO_05035 | -
5-Formyltetrahydrofolate cyclo-ligase (ADP-forming) | ATP + 5-Formyltetrahydrofolate => Phosphate + ADP + 5-10-Methenyltetrahydrofolate | cytosol | 6.3.3.2 | - | -
5-methyltetrahydropteroyltri-L-glutamate:L-selenohomocysteine Se-methyltransferase | 5-Methyltetrahydropteroyltri-L-glutamate + Selenohomocysteine <=> Tetrahydropteroyltri-L-glutamate + Selenomethionine | cytosol | 2.1.1.14 | KDHFCO_06390 | -